One subsystem of B_thetaiotaomicron_VPI5482 (cumbof/muODE), a genome-scale metabolic model of an organism or community that the file does not name: 28 reactions and 3 genes.

reaction | equation | compartment | EC | gene rule | PMID
Adenosine 5'-monophosphate phosphohydrolase | H2O + AMP => Phosphate + Adenosine | cytosol | 3.1.3.5 | NC_004663_1_4108 | -
Adenosine aminohydrolase | H+ + H2O + Adenosine => NH3 + Inosine | cytosol | 3.5.4.4 | NC_004663_1_4502 | -
inosine:phosphate alpha-D-ribosyltransferase | Phosphate + Inosine <=> Ribose 1-phosphate + HYXN | cytosol | 2.4.2.1 | NC_004663_1_1929 or NC_004663_1_4502 | -
Deoxyinosine:orthophosphate ribosyltransferase | Phosphate + Deoxyinosine <=> HYXN + deoxyribose-1-phosphate | cytosol | 2.4.2.1 | NC_004663_1_1929 or NC_004663_1_4502 | -
Deoxyguanosine:orthophosphate ribosyltransferase | Phosphate + Deoxyguanosine <=> Guanine + deoxyribose-1-phosphate | cytosol | 2.4.2.1 | NC_004663_1_1929 or NC_004663_1_4502 | -
guanosine:phosphate alpha-D-ribosyltransferase | Phosphate + Guanosine <=> Ribose 1-phosphate + Guanine | cytosol | 2.4.2.1 | NC_004663_1_1929 or NC_004663_1_4502 | -
Adenosine:phosphate alpha-D-ribosyltransferase | Phosphate + Adenosine <=> Adenine + Ribose 1-phosphate | cytosol | 2.4.2.1 | NC_004663_1_1929 or NC_004663_1_4502 | -
Deoxyadenosine:orthophosphate ribosyltransferase | Phosphate + Deoxyadenosine <=> Adenine + deoxyribose-1-phosphate | cytosol | 2.4.2.1 | NC_004663_1_1929 or NC_004663_1_4502 | -
deoxyuridine:orthophosphate 2-deoxy-D-ribosyltransferase | Phosphate + Deoxyuridine <=> Uracil + deoxyribose-1-phosphate | cytosol | 2.4.2.1 | NC_004663_1_1929 or NC_004663_1_4502 | -
purine-nucleoside:phosphate ribosyltransferase | Phosphate + Nebularine <=> Ribose 1-phosphate + Purine | cytosol | 2.4.2.1 | NC_004663_1_1929 or NC_004663_1_4502 | -
Cytidine-5'-monophosphate phosphohydrolase | H2O + CMP => Phosphate + Cytidine | cytosol | 3.1.3.5 | NC_004663_1_4108 | -
Uridine 5'-monophosphate phosphohydrolase | H2O + UMP => Phosphate + Uridine | cytosol | 3.1.3.5 | NC_004663_1_4108 | -
Inosine 5'-monophosphate phosphohydrolase | H2O + IMP => Phosphate + Inosine | cytosol | 3.1.3.5 | NC_004663_1_4108 | -
Guanosine 5'-monophosphate phosphohydrolase | H2O + GMP => Phosphate + Guanosine | cytosol | 3.1.3.5 | NC_004663_1_4108 | -
Thymidylate 5'-phosphohydrolase | H2O + dTMP => Phosphate + Thymidine | cytosol | 3.1.3.5 | NC_004663_1_4108 | -
2'-Deoxycytidine 5'-monophosphate phosphohydrolase | H2O + dCMP => Phosphate + Deoxycytidine | cytosol | 3.1.3.5 | NC_004663_1_4108 | -
2'-Deoxyguanosine 5'-monophosphate phosphohydrolase | H2O + dGMP => Phosphate + Deoxyguanosine | cytosol | 3.1.3.5 | NC_004663_1_4108 | -
2'-Deoxyadenosine 5'-monophosphate phosphohydrolase | H2O + dAMP => Phosphate + Deoxyadenosine | cytosol | 3.1.3.5 | NC_004663_1_4108 | -
Deoxyadenosine aminohydrolase | H+ + H2O + Deoxyadenosine => NH3 + Deoxyinosine | cytosol | 3.5.4.4 | NC_004663_1_4502 | -
2'-Deoxyuridine 5'-monophosphate phosphohydrolase | H2O + dUMP => Phosphate + Deoxyuridine | cytosol | 3.1.3.5 | NC_004663_1_4108 | -
Nicotinamide ribonucleotide phosphohydrolase | H2O + Nicotinamide ribonucleotide => Phosphate + N-Ribosylnicotinamide | cytosol | 3.1.3.5 | NC_004663_1_4108 | -
N-Ribosylnicotinamide:orthophosphate ribosyltransferase | Phosphate + N-Ribosylnicotinamide => H+ + Ribose 1-phosphate + Nicotinamide | cytosol | 2.4.2.1 | NC_004663_1_1929 or NC_004663_1_4502 | -
Xanthosine 5'-phosphate phosphohydrolase | H2O + XMP => Phosphate + Xanthosine | cytosol | 3.1.3.5 | NC_004663_1_4108 | -
Xanthosine:orthophosphate ribosyltransferase | Phosphate + Xanthosine => Ribose 1-phosphate + XAN | cytosol | 2.4.2.1 | NC_004663_1_1929 or NC_004663_1_4502 | -
Nicotinate D-ribonucleotide phosphohydrolase | H2O + Nicotinate ribonucleotide => Phosphate + Nicotinate D-ribonucleoside | cytosol | 3.1.3.5 | NC_004663_1_4108 | -
Nicotinate D-ribonucleoside:orthophosphate ribosyltransferase | Phosphate + Nicotinate D-ribonucleoside => H+ + Ribose 1-phosphate + Niacin | cytosol | 2.4.2.1 | NC_004663_1_1929 or NC_004663_1_4502 | -
5'-ribonucleotide phosphohydrolase | H2O + 5'-Ribonucleotide => H+ + Phosphate + Ribonucleoside | cytosol | 3.1.3.5 | NC_004663_1_4108 | -
5'-nucleotidase (dIMP) | H2O + dIMP => Phosphate + Deoxyinosine | cytosol | 3.1.3.5 | NC_004663_1_4108 | -

Genes: NC_004663_1_4108, NC_004663_1_4502, NC_004663_1_1929

Subsystem: adenosine nucleotides degradation II